A KEGG organism pathway
Organism: Corynebacterium glutamicum ATCC 13032 (Bielefeld) (Prokaryotes > Bacteria > Actinomycetota > Corynebacterium) (part 2 of 2)
Genes are placed on KEGG's reference pathway by orthology. The organism may not use every step.

Further reactions
- L-Tyrosine <=> 3-(4-Hydroxyphenyl)pyruvate. L-Tyrosine + 2-Oxoglutarate <=> 3-(4-Hydroxyphenyl)pyruvate + L-Glutamate (R00734, EC 2.6.1.9). Catalysed by histidinol-phosphate aminotransferase: pat, hisC.
- Isopentenyl diphosphate + Geranyl diphosphate <=> 2-cis,6-trans-Farnesyl diphosphate. Geranyl diphosphate + Isopentenyl diphosphate <=> 2-cis,6-trans-Farnesyl diphosphate + Diphosphate (R08528, EC 2.5.1.68). Catalysed by short-chain Z-isoprenyl diphosphate synthase: uppS1 (cg1130).
- Dimethylallyl diphosphate <=> tRNA containing 6-isopentenyladenosine. Dimethylallyl diphosphate + tRNA adenine <=> Diphosphate + tRNA containing 6-isopentenyladenosine (R01122, EC 2.5.1.75). Catalysed by tRNA dimethylallyltransferase: miaA (cg2130).
- Dimethylallyl diphosphate <=> 1-Hydroxy-2-methyl-2-butenyl 4-diphosphate. Dimethylallyl diphosphate + 2 Oxidized ferredoxin + H2O <=> 1-Hydroxy-2-methyl-2-butenyl 4-diphosphate + 2 Reduced ferredoxin + 2 H+ (R08210, EC 1.17.7.4). Catalysed by 4-hydroxy-3-methylbut-2-en-1-yl diphosphate reductase: lytB.
- Menaquinone <=> Menaquinol. Menaquinone + H+ + NADH <=> Menaquinol + NAD+ (R02964, EC 1.6.5.2). Catalysed by NAD(P)H dehydrogenase (quinone): cg1553.
- 2,3-Dihydroxybenzoate <=> Enterochelin. 6 ATP + 3 2,3-Dihydroxybenzoate + 3 L-Serine <=> Enterochelin + 6 AMP + 6 Diphosphate (R07644, EC 6.3.2.14). Catalysed by enterobactin synthetase component D / holo-[acyl-carrier protein] synthase: pptA (cg2171).
- Phylloquinol <=> Phylloquinone. Phylloquinone + NADH + H+ <=> Phylloquinol + NAD+ (R03816, EC 1.6.5.2). Catalysed by NAD(P)H dehydrogenase (quinone): cg1553.
- Diacetyl <=> (S)-Acetoin. Diacetyl + NADH + H+ <=> (S)-Acetoin + NAD+ (R09078, EC 1.1.1.304). Catalysed by meso-butanediol dehydrogenase / (S,S)-butanediol dehydrogenase / diacetyl reductase: butA (cg2958).
- L-Valine <=> 3-Methyl-2-oxobutanoic acid. L-Valine + Pyruvate <=> 3-Methyl-2-oxobutanoic acid + L-Alanine (R01215, EC 2.6.1.66). Catalysed by alanine-synthesizing transaminase: cg3149.
- 2-Oxoglutarate <=> Succinyl-CoA. 2-Oxoglutarate + CoA + NAD+ <=> Succinyl-CoA + CO2 + NADH + H+ (R08549, EC 1.2.1.105). Catalysed by dihydrolipoyl dehydrogenase: lpd; multifunctional 2-oxoglutarate metabolism enzyme: odhA (cg1280).
- L-Glutamate <=> 2-Oxoglutarate. 2 L-Glutamate + NADP+ <=> L-Glutamine + 2-Oxoglutarate + NADPH + H+ (R00114, EC 1.4.1.13). Catalysed by glutamate synthase (NADPH) large chain: gltB (cg0229); glutamate synthase (NADPH) small chain: gltD (cg0230).
- L-Glutamate <=> L-Glutamyl 5-phosphate. ATP + L-Glutamate <=> ADP + L-Glutamyl 5-phosphate (R00239, EC 2.7.2.11). Catalysed by glutamate 5-kinase: proB (cg2588).
- L-Glutamate <=> N-Acetyl-L-glutamate. Acetyl-CoA + L-Glutamate <=> CoA + N-Acetyl-L-glutamate (R00259, EC 2.3.1.1). Catalysed by glutamate N-acetyltransferase / amino-acid N-acetyltransferase: argJ (cg1581); N-acetylglutamate synthase: cg3035.
- N-Acetyl-L-glutamate <=> N-Acetyl-L-glutamate 5-phosphate. ATP + N-Acetyl-L-glutamate <=> ADP + N-Acetyl-L-glutamate 5-phosphate (R02649, EC 2.7.2.8). Catalysed by acetylglutamate kinase: argB (cg1582).
- Uroporphyrinogen I <=> Coproporphyrinogen I. Uroporphyrinogen I <=> Coproporphyrinogen I + 4 CO2 (R04972, EC 4.1.1.37). Catalysed by uroporphyrinogen decarboxylase: hemE.
- Coproporphyrinogen III <=> Coproporphyrin III. Coproporphyrinogen III + 3 Oxygen <=> Coproporphyrin III + 3 Hydrogen peroxide (R04178, EC 1.3.3.15). Catalysed by protoporphyrinogen/coproporphyrinogen III oxidase: hemY.
- Protoporphyrin <=> Magnesium protoporphyrin. ATP + Protoporphyrin + Magnesium cation + H2O <=> ADP + Orthophosphate + Magnesium protoporphyrin + 2 H+ (R03877, EC 6.6.1.1). Catalysed by magnesium chelatase subunit I: cg1203, cg2188.
- Heme <=> Heme O. Heme + H2O + trans,trans-Farnesyl diphosphate <=> Heme O + Diphosphate (R07411, EC 2.5.1.141). Catalysed by heme o synthase: ctaB (cg1773).
- Heme O <=> Heme A. Heme O + H2O + 2 Acceptor <=> Heme A + 2 Reduced acceptor (R07412, EC 1.17.99.9). Catalysed by heme a synthase: ctaA (cg1769).
- Heme <=> Biliverdin. Heme + 6 Reduced ferredoxin + 3 Oxygen + 6 H+ <=> Biliverdin + Fe2+ + CO + 6 Oxidized ferredoxin + 3 H2O (R11579, EC 1.14.15.20). Catalysed by heme oxygenase (biliverdin-producing, ferredoxin): hmuO (cg2445).
- 3-Phospho-D-glycerate <=> 3-Phospho-D-glyceroyl phosphate. ATP + 3-Phospho-D-glycerate <=> ADP + 3-Phospho-D-glyceroyl phosphate (R01512, EC 2.7.2.3). Catalysed by phosphoglycerate kinase: pgk (cg1790).
- 3-Phospho-D-glycerate <=> 3-Phosphonooxypyruvate. 3-Phospho-D-glycerate + NAD+ <=> 3-Phosphonooxypyruvate + NADH + H+ (R01513, EC 1.1.1.95). Catalysed by D-3-phosphoglycerate dehydrogenase / 2-oxoglutarate reductase: serA (cg1451).
- L-Serine <=> Pyruvate. L-Serine <=> Pyruvate + Ammonia (R00220, EC 4.3.1.17, 4.3.1.19). Catalysed by L-serine dehydratase: sdaA (cg1852); threonine dehydratase: tdcB (cg1116), ilvA (cg2334).
- L-Serine <=> O-Phospho-L-serine. O-Phospho-L-serine + H2O <=> L-Serine + Orthophosphate (R00582, EC 3.1.3.3). Catalysed by phosphoserine phosphatase: serB (cg2779).
- O-Phospho-L-serine <=> 3-Phosphonooxypyruvate. O-Phospho-L-serine + 2-Oxoglutarate <=> 3-Phosphonooxypyruvate + L-Glutamate (R04173, EC 2.6.1.52). Catalysed by phosphoserine aminotransferase: serC (cg0948).
- L-Cystathionine <=> L-Homocysteine. L-Cystathionine + H2O <=> L-Homocysteine + Ammonia + Pyruvate (R01286, EC 4.4.1.13). Catalysed by cysteine-S-conjugate beta-lyase: aecD (cg2536).
- L-Homocysteine <=> L-Methionine. 5-Methyltetrahydrofolate + L-Homocysteine <=> Tetrahydrofolate + L-Methionine (R00946, EC 2.1.1.13). Catalysed by 5-methyltetrahydrofolate--homocysteine methyltransferase: metH (cg1701).
- 2-(2'-Methylthio)ethylmalic acid <=> 3-(2'-Methylthio)ethylmalic acid (R08620, EC 4.2.1.170). Catalysed by 3-isopropylmalate/(R)-2-methylmalate dehydratase large subunit: leuC.
- 2-Oxo-5-methylthiopentanoic acid <=> Homomethionine. 2-Oxo-5-methylthiopentanoic acid + L-Amino acid <=> Homomethionine + 2-Oxo acid (R08622, EC 2.6.1.-). Catalysed by branched-chain amino acid aminotransferase: ilvE.
- L-Homocysteine <=> L-Methionine. 5-Methyltetrahydropteroyltri-L-glutamate + L-Homocysteine <=> Tetrahydropteroyltri-L-glutamate + L-Methionine (R04405, EC 2.1.1.14). Catalysed by 5-methyltetrahydropteroyltriglutamate--homocysteine methyltransferase: metE (cg1290), cg2337.
- D-Glycerate <=> 2-Phospho-D-glycerate. D-Glycerate + ATP <=> 2-Phospho-D-glycerate + ADP (R08572, EC 2.7.1.165). Catalysed by glycerate 2-kinase: glxK (cg2282).
- 2-Phospho-D-glycerate <=> Phosphoenolpyruvate. 2-Phospho-D-glycerate <=> Phosphoenolpyruvate + H2O (R00658, EC 4.2.1.11). Catalysed by enolase 1/2/3: eno (cg1111).
- 2-Phospho-D-glycerate <=> 3-Phospho-D-glycerate (R01518, EC 5.4.2.11). Catalysed by 2,3-bisphosphoglycerate-dependent phosphoglycerate mutase: gpmA (cg0482).
- Ammonia <=> L-Glutamine. L-Glutamine + H2O <=> L-Glutamate + Ammonia (R00256, EC 3.5.1.2, 6.3.5.5). Catalysed by glutaminase: glsK (cg2728); carbamoyl-phosphate synthase large subunit: carB; carbamoyl-phosphate synthase small subunit: carA; phosphoribosylformylglycinamidine synthase subunit PurQ / glutaminase: purQ (cg2863).
- L-Proline <=> (S)-1-Pyrroline-5-carboxylate. L-Proline + NAD+ <=> (S)-1-Pyrroline-5-carboxylate + NADH + H+ (R01248, EC 1.5.1.2). Catalysed by pyrroline-5-carboxylate reductase: proC (cg0490).
- L-Proline <=> (S)-1-Pyrroline-5-carboxylate. L-Proline + NADP+ <=> (S)-1-Pyrroline-5-carboxylate + NADPH + H+ (R01251, EC 1.5.1.2). Catalysed by pyrroline-5-carboxylate reductase: proC.
- L-Proline <=> (S)-1-Pyrroline-5-carboxylate. L-Proline + Quinone <=> (S)-1-Pyrroline-5-carboxylate + Hydroquinone (R01253, EC 1.5.5.2). Catalysed by RHH-type transcriptional regulator, proline utilization regulon repressor / proline dehydrogenase / delta 1-pyrroline-5-carboxylate dehydrogenase: putA (cg0129).
- ATP + Glycerol <=> ADP + sn-Glycerol 3-phosphate (R00847, EC 2.7.1.30). Catalysed by glycerol kinase: glpK (cg3198).
- Links sn-Glycerol 3-phosphate and Glycerol. sn-Glycerol 3-phosphate + H2O <=> Glycerol + Orthophosphate (R00841, EC 3.1.3.21). Catalysed by glycerol-1-phosphatase: cg1598.
- Links D-Glyceraldehyde and D-Glycerate. D-Glyceraldehyde + NAD+ + H2O <=> D-Glycerate + NADH + H+ (R01752, EC 1.2.1.3). Catalysed by aldehyde dehydrogenase (NAD+): betB, xylC.
- Links Triacylglycerol and 1,2-Diacyl-sn-glycerol. Triacylglycerol + H2O <=> 1,2-Diacyl-sn-glycerol + Fatty acid (R02250, EC 3.1.1.3). Catalysed by triacylglycerol lipase: cg0109, cg0110, lip (cg1676).
- Phosphatidate <=> CDP-diacylglycerol. CTP + Phosphatidate <=> Diphosphate + CDP-diacylglycerol (R01799, EC 2.7.7.41). Catalysed by phosphatidate cytidylyltransferase: cdsA (cg2216).
- Phosphatidate <=> 1-Acyl-sn-glycerol 3-phosphate. Phosphatidate + CoA <=> 1-Acyl-sn-glycerol 3-phosphate + Acyl-CoA (R02241, EC 2.3.1.51). Catalysed by 1-acyl-sn-glycerol-3-phosphate acyltransferase: plsC (cg2398).
- Links Triacylglycerol and 1,2-Diacyl-sn-glycerol. Triacylglycerol + CoA <=> 1,2-Diacyl-sn-glycerol + Acyl-CoA (R02251, EC 2.3.1.20). Catalysed by diacylglycerol O-acyltransferase / trehalose O-mycolyltransferase / mycolyltransferase Ag85: cmt2 (cg3186).
- ADP <=> ATP. ATP + NDP <=> ADP + Nucleoside triphosphate (R00331, EC 2.7.4.6). Catalysed by nucleoside-diphosphate kinase: ndk (cg2603).
- L-Glutamate 5-semialdehyde <=> L-Glutamyl 5-phosphate. L-Glutamate 5-semialdehyde + Orthophosphate + NADP+ <=> L-Glutamyl 5-phosphate + NADPH + H+ (R03313, EC 1.2.1.41). Catalysed by glutamate-5-semialdehyde dehydrogenase: proA (cg2586).
- N-Acetyl-L-glutamate 5-semialdehyde <=> N-Acetyl-L-glutamate 5-phosphate. N-Acetyl-L-glutamate 5-semialdehyde + Orthophosphate + NADP+ <=> N-Acetyl-L-glutamate 5-phosphate + NADPH + H+ (R03443, EC 1.2.1.38). Catalysed by N-acetyl-gamma-glutamyl-phosphate reductase: argC (cg1580).
- S-Adenosylmethioninamine + Putrescine <=> Spermidine. S-Adenosylmethioninamine + Putrescine <=> 5'-Methylthioadenosine + Spermidine (R01920, EC 2.5.1.16). Catalysed by spermidine synthase: speE (cg2990).
- sn-Glycerol 3-phosphate <=> Glycerone phosphate. sn-Glycerol 3-phosphate + NAD+ <=> Glycerone phosphate + NADH + H+ (R00842, EC 1.1.1.94). Catalysed by glycerol-3-phosphate dehydrogenase (NAD(P)+): gpsA (cg1492).
- sn-Glycerol 3-phosphate <=> Glycerone phosphate. sn-Glycerol 3-phosphate + NADP+ <=> Glycerone phosphate + NADPH + H+ (R00844, EC 1.1.1.94). Catalysed by glycerol-3-phosphate dehydrogenase (NAD(P)+): gpsA.
- sn-Glycerol 3-phosphate <=> Glycerone phosphate. sn-Glycerol 3-phosphate + FAD <=> Glycerone phosphate + FADH2 (R00848, EC 1.1.5.3). Catalysed by glycerol-3-phosphate dehydrogenase: glpD (cg1853).
- D-Ribulose 5-phosphate <=> D-Xylulose 5-phosphate (R01529, EC 5.1.3.1). Catalysed by ribulose-phosphate 3-epimerase: rpe (cg1801).
- 2-Polyprenyl-6-methoxy-1,4-benzoquinone <=> 2-Polyprenyl-3-methyl-6-methoxy-1,4-benzoquinone. 2-Polyprenyl-6-methoxy-1,4-benzoquinone + S-Adenosyl-L-methionine <=> 2-Polyprenyl-3-methyl-6-methoxy-1,4-benzoquinone + S-Adenosyl-L-homocysteine (R08774). Catalysed by demethylmenaquinone methyltransferase / 2-methoxy-6-polyprenyl-1,4-benzoquinol methylase: ubiE.
- D-Fructose 6-phosphate <=> D-Fructose 1,6-bisphosphate. ATP + D-Fructose 6-phosphate <=> ADP + D-Fructose 1,6-bisphosphate (R00756, EC 2.7.1.11). Catalysed by ATP-dependent phosphofructokinase / diphosphate-dependent phosphofructokinase: pfkA (cg1409).
- D-Fructose 1,6-bisphosphate <=> Glycerone phosphate + D-Glyceraldehyde 3-phosphate (R01068, EC 4.1.2.13). Catalysed by fructose-bisphosphate aldolase, class II: fda (cg3068).
- D-Glyceraldehyde 3-phosphate <=> Glycerone phosphate (R01015, EC 5.3.1.1). Catalysed by triosephosphate isomerase (TIM): tpi (cg1789).
- D-Glyceraldehyde 3-phosphate <=> 3-Phospho-D-glyceroyl phosphate. D-Glyceraldehyde 3-phosphate + Orthophosphate + NAD+ <=> 3-Phospho-D-glyceroyl phosphate + NADH + H+ (R01061, EC 1.2.1.12). Catalysed by glyceraldehyde 3-phosphate dehydrogenase (phosphorylating): gapX (cg1069), gap (cg1791).
- D-Glyceraldehyde 3-phosphate + D-Fructose 6-phosphate <=> D-Erythrose 4-phosphate + D-Xylulose 5-phosphate. D-Fructose 6-phosphate + D-Glyceraldehyde 3-phosphate <=> D-Erythrose 4-phosphate + D-Xylulose 5-phosphate (R01067, EC 2.2.1.1). Catalysed by transketolase: tkt (cg1774).
- D-Glyceraldehyde 3-phosphate + Sedoheptulose 7-phosphate <=> D-Xylulose 5-phosphate + D-Ribose 5-phosphate. Sedoheptulose 7-phosphate + D-Glyceraldehyde 3-phosphate <=> D-Ribose 5-phosphate + D-Xylulose 5-phosphate (R01641, EC 2.2.1.1). Catalysed by transketolase: tkt.
- D-Ribose 5-phosphate <=> 5-Phospho-alpha-D-ribose 1-diphosphate. ATP + D-Ribose 5-phosphate <=> AMP + 5-Phospho-alpha-D-ribose 1-diphosphate (R01049, EC 2.7.6.1). Catalysed by ribose-phosphate pyrophosphokinase: prsA (cg1075).
- D-Ribose 5-phosphate <=> D-Ribulose 5-phosphate (R01056, EC 5.3.1.6). Catalysed by ribose 5-phosphate isomerase B: rpi (cg2658).
- D-Glyceraldehyde 3-phosphate + Sedoheptulose 7-phosphate <=> D-Erythrose 4-phosphate + D-Fructose 6-phosphate. Sedoheptulose 7-phosphate + D-Glyceraldehyde 3-phosphate <=> D-Erythrose 4-phosphate + D-Fructose 6-phosphate (R08575, EC 2.2.1.2). Catalysed by transaldolase: tal (cg1776).
- D-Fructose 6-phosphate <=> D-Fructose 1,6-bisphosphate. D-Fructose 1,6-bisphosphate + H2O <=> D-Fructose 6-phosphate + Orthophosphate (R00762, EC 3.1.3.11). Catalysed by fructose-1,6-bisphosphatase II: glpX (cg1157).
- D-Fructose 6-phosphate <=> D-Fructose 1,6-bisphosphate. Diphosphate + D-Fructose 6-phosphate <=> Orthophosphate + D-Fructose 1,6-bisphosphate (R00764, EC 2.7.1.90). Catalysed by ATP-dependent phosphofructokinase / diphosphate-dependent phosphofructokinase: pfkA.
- 2-Oxoadipate <=> Glutaryl-CoA. 2-Oxoadipate + CoA + NAD+ <=> Glutaryl-CoA + CO2 + NADH + H+ (R01933, EC 1.2.1.-). Catalysed by dihydrolipoyl dehydrogenase: lpd.
- Glutaryl-CoA <=> Crotonoyl-CoA. Glutaryl-CoA + Electron-transferring flavoprotein <=> Crotonoyl-CoA + Reduced electron-transferring flavoprotein + CO2 (R02488, EC 1.3.8.6). Catalysed by glutaryl-CoA dehydrogenase: fadE (cg0346).
- Indole <=> L-Tryptophan. L-Serine + Indole <=> L-Tryptophan + H2O (R00674, EC 4.2.1.20). Catalysed by tryptophan synthase alpha chain: trpA; tryptophan synthase beta chain: trpB.
- meso-2,6-Diaminoheptanedioate <=> L-2-Amino-6-oxoheptanedioate. meso-2,6-Diaminoheptanedioate + NADP+ + H2O <=> L-2-Amino-6-oxoheptanedioate + Ammonia + NADPH + H+ (R02755, EC 1.4.1.16). Catalysed by diaminopimelate dehydrogenase: ddh (cg2900).
- Propanoyl-CoA <=> (S)-Methylmalonyl-CoA. ATP + Propanoyl-CoA + HCO3- <=> ADP + Orthophosphate + (S)-Methylmalonyl-CoA (R01859, EC 6.4.1.3). Catalysed by acetyl-CoA/propionyl-CoA/long-chain acyl-CoA carboxylase, biotin carboxylase, biotin carboxyl carrier protein: accBC; propionyl-CoA/long-chain acyl-CoA carboxylase carboxyl transferase subunit: dtsR2 (cg0811), dtsR1 (cg0812); acyl-CoA carboxylase epsilon subunit: cg0810.
- Prephenate <=> 3-(4-Hydroxyphenyl)pyruvate. Prephenate + NAD+ <=> 3-(4-Hydroxyphenyl)pyruvate + CO2 + NADH + H+ (R01728, EC 1.3.1.12). Catalysed by prephenate dehydrogenase: tyrA (cg0279).
- Isocitrate <=> Oxalosuccinate. Isocitrate + NADP+ <=> Oxalosuccinate + NADPH + H+ (R01899, EC 1.1.1.42). Catalysed by isocitrate dehydrogenase: icd (cg0766).
- Oxalosuccinate <=> 2-Oxoglutarate. Oxalosuccinate <=> 2-Oxoglutarate + CO2 (R00268, EC 1.1.1.42). Catalysed by isocitrate dehydrogenase: icd.
- (S)-Malate <=> Oxaloacetate. (S)-Malate + Quinone <=> Oxaloacetate + Hydroquinone (R00361, EC 1.1.5.4). Catalysed by malate dehydrogenase (quinone): mqo (cg2192).
- (S)-Malate <=> Fumarate. (S)-Malate <=> Fumarate + H2O (R01082, EC 4.2.1.2). Catalysed by fumarate hydratase, class II: fum (cg1145).
- D-Glucose 1-phosphate <=> alpha-D-Glucose 6-phosphate (R00959, EC 5.4.2.2). Catalysed by phosphoglucomutase: pgm (cg2800).
- alpha-D-Glucose 6-phosphate <=> beta-D-Glucose 6-phosphate (R02739, EC 5.1.3.15, 5.3.1.9). Catalysed by glucose-6-phosphate 1-epimerase: cg2558; glucose-6-phosphate isomerase: pgi (cg0973).
- beta-D-Glucose 6-phosphate <=> D-Glucono-1,5-lactone 6-phosphate. beta-D-Glucose 6-phosphate + NADP+ <=> D-Glucono-1,5-lactone 6-phosphate + NADPH + H+ (R02736, EC 1.1.1.363, 1.1.1.49). Catalysed by glucose-6-phosphate 1-dehydrogenase: zwf (cg1778).
- D-Glucono-1,5-lactone 6-phosphate <=> 6-Phospho-D-gluconate. D-Glucono-1,5-lactone 6-phosphate + H2O <=> 6-Phospho-D-gluconate (R02035, EC 3.1.1.31). Catalysed by 6-phosphogluconolactonase: devB (cg1780).
- 6-Phospho-D-gluconate <=> D-Ribulose 5-phosphate. 6-Phospho-D-gluconate + NADP+ <=> D-Ribulose 5-phosphate + CO2 + NADPH + H+ (R01528, EC 1.1.1.44). Catalysed by 6-phosphogluconate dehydrogenase: gnd (cg1643).
- 6-Phospho-D-gluconate <=> D-Ribulose 5-phosphate. 6-Phospho-D-gluconate + NAD+ <=> D-Ribulose 5-phosphate + CO2 + NADH + H+ (R10221, EC 1.1.1.343). Catalysed by 6-phosphogluconate dehydrogenase: gnd.
- beta-D-Glucose 6-phosphate <=> D-Glucono-1,5-lactone 6-phosphate. beta-D-Glucose 6-phosphate + NAD+ <=> D-Glucono-1,5-lactone 6-phosphate + NADH + H+ (R10907, EC 1.1.1.363). Catalysed by glucose-6-phosphate 1-dehydrogenase: zwf.
- alpha-D-Glucose 6-phosphate <=> beta-D-Fructose 6-phosphate (R02740, EC 5.3.1.9). Catalysed by glucose-6-phosphate isomerase: pgi.
- alpha-D-Glucose 6-phosphate <=> D-Fructose 6-phosphate (R13199, EC 5.3.1.9). Catalysed by glucose-6-phosphate isomerase: pgi.
- D-Glucose 1-phosphate <=> D-Glucose 6-phosphate (R08639, EC 5.4.2.2). Catalysed by phosphoglucomutase: pgm.
- D-Glucose 6-phosphate <=> D-Glucose. ATP + D-Glucose <=> ADP + D-Glucose 6-phosphate (R00299, EC 2.7.1.2). Catalysed by glucokinase: glk (cg2399), cg2932.
- D-Gluconic acid <=> 6-Phospho-D-gluconate. ATP + D-Gluconic acid <=> ADP + 6-Phospho-D-gluconate (R01737, EC 2.7.1.12). Catalysed by gluconokinase: gntV (cg2732); gluconokinase: gntK (cg3336).
- D-Glucose 6-phosphate <=> D-Fructose 6-phosphate (R00771, EC 5.3.1.9). Catalysed by glucose-6-phosphate isomerase: pgi.
- D-Glucose 6-phosphate <=> 1D-myo-Inositol 3-phosphate (R07324, EC 5.5.1.4). Catalysed by myo-inositol-1-phosphate synthase: cg3323.
- 1D-myo-Inositol 3-phosphate <=> myo-Inositol. 1D-myo-Inositol 3-phosphate + H2O <=> myo-Inositol + Orthophosphate (R01187, EC 3.1.3.25). Catalysed by myo-inositol-1(or 4)-monophosphatase: suhB (cg2090), impA (cg2298).
- myo-Inositol <=> 2,4,6/3,5-Pentahydroxycyclohexanone. myo-Inositol + NAD+ <=> 2,4,6/3,5-Pentahydroxycyclohexanone + NADH + H+ (R01183, EC 1.1.1.18). Catalysed by myo-inositol 2-dehydrogenase / D-chiro-inositol 1-dehydrogenase: iolG (cg0204), idhA3 (cg2313), idhA1 (cg3391), idhA2 (cg3392).
- Starch <=> D-Glucose 1-phosphate. Starch + Orthophosphate <=> Amylose + D-Glucose 1-phosphate (R02111, EC 2.4.1.1). Catalysed by glycogen phosphorylase: glgP1 (cg1479), glgP2 (cg2289); 4-alpha-glucanotransferase: malQ (cg2523).
- Starch <=> Maltose + Dextrin. Starch <=> Dextrin + Maltose (R02112, EC 3.2.1.1). Catalysed by maltose alpha-D-glucosyltransferase / alpha-amylase: treS (cg2529).
- Maltodextrin <=> Maltose. Maltodextrin + H2O <=> Maltose (R11262, EC 3.2.1.1). Catalysed by maltose alpha-D-glucosyltransferase / alpha-amylase: treS.
- L-Homoserine <=> O-Succinyl-L-homoserine. Succinyl-CoA + L-Homoserine <=> CoA + O-Succinyl-L-homoserine (R01777, EC 2.3.1.46). Catalysed by homoserine O-acetyltransferase/O-succinyltransferase: metX (cg0754), cg0961.
- O-Succinyl-L-homoserine <=> Succinate + L-Cystathionine. O-Succinyl-L-homoserine + L-Cysteine <=> L-Cystathionine + Succinate (R03260, EC 2.5.1.48). Catalysed by cystathionine gamma-synthase: metB (cg2687), cg3086.
- Succinate <=> Succinyl-CoA. ATP + Succinate + CoA <=> ADP + Orthophosphate + Succinyl-CoA (R00405, EC 6.2.1.5). Catalysed by succinyl-CoA synthetase alpha subunit: sucD (cg2836); succinyl-CoA synthetase beta subunit: sucC (cg2837).
- Succinate <=> Fumarate. Quinone + Succinate <=> Hydroquinone + Fumarate (R02164, EC 1.3.5.1). Catalysed by succinate dehydrogenase flavoprotein subunit: sdhA (cg0446); succinate dehydrogenase iron-sulfur subunit: sdhB (cg0447); succinate dehydrogenase cytochrome b subunit: sdhCD (cg0445).
- Succinate <=> Succinyl-CoA. Succinyl-CoA + Acetate <=> Acetyl-CoA + Succinate (R10343, EC 2.8.3.18). Catalysed by succinyl-CoA:acetate CoA-transferase: actA (cg2840).
- L-Threonine <=> 2-Oxobutanoate. L-Threonine <=> 2-Oxobutanoate + Ammonia (R00996, EC 4.3.1.19). Catalysed by threonine dehydratase: tdcB, ilvA.
- Fe-coproporphyrin III <=> Coproporphyrin III. Fe-coproporphyrin III + 2 H+ <=> Coproporphyrin III + Fe2+ (R11329, EC 4.99.1.9). Catalysed by protoporphyrin/coproporphyrin ferrochelatase: hemH.
- Aminofructose 6-phosphate <=> Iminoerythrose 4-phosphate. Aminofructose 6-phosphate + D-Ribose 5-phosphate <=> Iminoerythrose 4-phosphate + Sedoheptulose 7-phosphate (R06590, EC 2.2.1.1). Catalysed by transketolase: tkt.
- AMP <=> ADP. ATP + AMP <=> 2 ADP (R00127, EC 2.7.4.3). Catalysed by adenylate kinase: adk (cg0648).
- IMP <=> 1-(5'-Phosphoribosyl)-5-formamido-4-imidazolecarboxamide. IMP + H2O <=> 1-(5'-Phosphoribosyl)-5-formamido-4-imidazolecarboxamide (R01127, EC 3.5.4.10). Catalysed by phosphoribosylaminoimidazolecarboxamide formyltransferase / IMP cyclohydrolase: purH (cg0984).
- IMP <=> Xanthosine 5'-phosphate. IMP + NAD+ + H2O <=> Xanthosine 5'-phosphate + NADH + H+ (R01130, EC 1.1.1.205). Catalysed by IMP dehydrogenase: guaB2 (cg0699), guaB3 (cg0700).
- Xanthosine 5'-phosphate <=> Xanthine. Xanthosine 5'-phosphate + Diphosphate <=> Xanthine + 5-Phospho-alpha-D-ribose 1-diphosphate (R02142, EC 2.4.2.8). Catalysed by hypoxanthine phosphoribosyltransferase: hpt (cg2985).
- Xanthosine 5'-phosphate <=> Xanthosine. Xanthosine 5'-phosphate + H2O <=> Xanthosine + Orthophosphate (R02719, EC 3.1.3.5). Catalysed by 5'-nucleotidase: cg0034, cg0035, cg0397; 5'-nucleotidase: nagD (cg2474).
- Xanthosine <=> Xanthine. Xanthosine + H2O <=> Xanthine + D-Ribose (R02143, EC 3.2.2.1). Catalysed by purine nucleosidase: iunH1 (cg3137).
- L-Asparagine <=> L-Aspartate. L-Asparagine + H2O <=> L-Aspartate + Ammonia (R00485, EC 3.5.1.1). Catalysed by L-asparaginase: ansA (cg2352).
- Sulfate <=> Adenylyl sulfate. ATP + Sulfate <=> Diphosphate + Adenylyl sulfate (R00529, EC 2.7.7.4). Catalysed by sulfate adenylyltransferase subunit 1: cysN (cg3114); sulfate adenylyltransferase subunit 2: cysD (cg3115).
- L-Asparagine <=> L-Aspartate. ATP + L-Aspartate + L-Glutamine + H2O <=> AMP + Diphosphate + L-Asparagine + L-Glutamate (R00578, EC 6.3.5.4). Catalysed by asparagine synthase (glutamine-hydrolysing): ltsA (cg2410).
- (S)-Lactate <=> Pyruvate. (S)-Lactate + NAD+ <=> Pyruvate + NADH + H+ (R00703, EC 1.1.1.27). Catalysed by L-lactate dehydrogenase: ldh (cg3219).
- Ethanol <=> Acetaldehyde. Ethanol + NADP+ <=> Acetaldehyde + NADPH + H+ (R00746, EC 1.1.1.2). Catalysed by alcohol dehydrogenase (NADP+): adhC (cg0400).
- Ethanol <=> Acetaldehyde. Ethanol + NAD+ <=> Acetaldehyde + NADH + H+ (R00754, EC 1.1.1.1). Catalysed by alcohol dehydrogenase: cg0273; alcohol dehydrogenase, propanol-preferring: adhA (cg3107).
- 5-Phosphoribosylamine <=> 5-Phospho-alpha-D-ribose 1-diphosphate. 5-Phosphoribosylamine + Diphosphate + L-Glutamate <=> L-Glutamine + 5-Phospho-alpha-D-ribose 1-diphosphate + H2O (R01072, EC 2.4.2.14). Catalysed by amidophosphoribosyltransferase: purF (cg2857).
- L-Leucine <=> 4-Methyl-2-oxopentanoate. L-Leucine + 2-Oxoglutarate <=> 4-Methyl-2-oxopentanoate + L-Glutamate (R01090, EC 2.6.1.42). Catalysed by branched-chain amino acid aminotransferase: ilvE.
- beta-D-Glucose <=> beta-D-Glucose 6-phosphate. ATP + beta-D-Glucose <=> ADP + beta-D-Glucose 6-phosphate (R01600, EC 2.7.1.2). Catalysed by glucokinase: glk, cg2932.
- beta-D-Glucose <=> beta-D-Glucose 6-phosphate. Polyphosphate + beta-D-Glucose <=> Polyphosphate + beta-D-Glucose 6-phosphate (R02187, EC 2.7.1.63). Catalysed by polyphosphate glucokinase: ppgK (cg2091).
- Apo-[acyl-carrier protein] <=> Acyl-carrier protein. CoA + Apo-[acyl-carrier protein] <=> Adenosine 3',5'-bisphosphate + Acyl-carrier protein (R01625, EC 2.7.8.7). Catalysed by holo-[acyl-carrier protein] synthase: ppt1 (cg2738); enterobactin synthetase component D / holo-[acyl-carrier protein] synthase: pptA.
- alpha-D-Glucose <=> alpha-D-Glucose 6-phosphate. ATP + alpha-D-Glucose <=> ADP + alpha-D-Glucose 6-phosphate (R01786, EC 2.7.1.2). Catalysed by glucokinase: glk, cg2932.
- alpha-D-Glucose <=> alpha-D-Glucose 6-phosphate. Polyphosphate + alpha-D-Glucose <=> Polyphosphate + alpha-D-Glucose 6-phosphate (R02189, EC 2.7.1.63). Catalysed by polyphosphate glucokinase: ppgK.
- N-Acetylornithine <=> N-Acetyl-L-glutamate 5-semialdehyde. N-Acetylornithine + 2-Oxoglutarate <=> N-Acetyl-L-glutamate 5-semialdehyde + L-Glutamate (R02283, EC 2.6.1.11). Catalysed by acetylornithine/N-succinyldiaminopimelate aminotransferase: argD (cg1583).
- Prunasin <=> Mandelonitrile. Prunasin + H2O <=> Mandelonitrile + D-Glucose (R02558, EC 3.2.1.21). Catalysed by beta-glucosidase: bglS'.
- (R,R)-Butane-2,3-diol <=> (R)-Acetoin. (R,R)-Butane-2,3-diol + NAD+ <=> (R)-Acetoin + NADH + H+ (R02946, EC 1.1.1.4). Catalysed by meso-butanediol dehydrogenase / (S,S)-butanediol dehydrogenase / diacetyl reductase: butA.
- Prunasin <=> Amygdalin. Prunasin + D-Glucose <=> Amygdalin + H2O (R02985, EC 3.2.1.21). Catalysed by beta-glucosidase: bglS'.
- (S,S)-Butane-2,3-diol <=> (S)-Acetoin. (S,S)-Butane-2,3-diol + NAD+ <=> (S)-Acetoin + NADH + H+ (R03707, EC 1.1.1.76). Catalysed by meso-butanediol dehydrogenase / (S,S)-butanediol dehydrogenase / diacetyl reductase: butA.
- 5-Phosphoribosylamine <=> 5'-Phosphoribosylglycinamide. ATP + 5-Phosphoribosylamine + Glycine <=> ADP + Orthophosphate + 5'-Phosphoribosylglycinamide (R04144, EC 6.3.4.13). Catalysed by phosphoribosylamine---glycine ligase: purD (cg2878).
- 5'-Phosphoribosylglycinamide <=> 5'-Phosphoribosyl-N-formylglycinamide. 10-Formyltetrahydrofolate + 5'-Phosphoribosylglycinamide <=> Tetrahydrofolate + 5'-Phosphoribosyl-N-formylglycinamide (R04325, EC 2.1.2.2). Catalysed by phosphoribosylglycinamide formyltransferase 1: purN (cg0983).
- 5'-Phosphoribosyl-N-formylglycinamide <=> 2-(Formamido)-N1-(5'-phosphoribosyl)acetamidine. ATP + 5'-Phosphoribosyl-N-formylglycinamide + L-Glutamine + H2O <=> ADP + Orthophosphate + 2-(Formamido)-N1-(5'-phosphoribosyl)acetamidine + L-Glutamate (R04463, EC 6.3.5.3). Catalysed by phosphoribosylformylglycinamidine synthase subunit PurS: purS (cg2865); phosphoribosylformylglycinamidine synthase subunit PurQ / glutaminase: purQ; phosphoribosylformylglycinamidine synthase subunit PurL: purL (cg2862).
- 2-(Formamido)-N1-(5'-phosphoribosyl)acetamidine <=> Aminoimidazole ribotide. ATP + 2-(Formamido)-N1-(5'-phosphoribosyl)acetamidine <=> ADP + Orthophosphate + Aminoimidazole ribotide (R04208, EC 6.3.3.1). Catalysed by phosphoribosylformylglycinamidine cyclo-ligase: purM (cg2856).
- Aminoimidazole ribotide <=> 5-Carboxyamino-1-(5-phospho-D-ribosyl)imidazole. ATP + Aminoimidazole ribotide + HCO3- <=> ADP + Orthophosphate + 5-Carboxyamino-1-(5-phospho-D-ribosyl)imidazole (R07404, EC 6.3.4.18). Catalysed by 5-(carboxyamino)imidazole ribonucleotide synthase: purK (cg0816).
- 5-Carboxyamino-1-(5-phospho-D-ribosyl)imidazole <=> 1-(5-Phospho-D-ribosyl)-5-amino-4-imidazolecarboxylate (R07405, EC 5.4.99.18). Catalysed by 5-(carboxyamino)imidazole ribonucleotide mutase: purE (cg0820).
- 1-(5-Phospho-D-ribosyl)-5-amino-4-imidazolecarboxylate <=> 1-(5'-Phosphoribosyl)-5-amino-4-(N-succinocarboxamide)-imidazole. ATP + 1-(5-Phospho-D-ribosyl)-5-amino-4-imidazolecarboxylate + L-Aspartate <=> ADP + Orthophosphate + 1-(5'-Phosphoribosyl)-5-amino-4-(N-succinocarboxamide)-imidazole (R04591, EC 6.3.2.6). Catalysed by phosphoribosylaminoimidazole-succinocarboxamide synthase: purC (cg2874).
- 1-(5'-Phosphoribosyl)-5-amino-4-(N-succinocarboxamide)-imidazole <=> 1-(5'-Phosphoribosyl)-5-amino-4-imidazolecarboxamide. 1-(5'-Phosphoribosyl)-5-amino-4-(N-succinocarboxamide)-imidazole <=> Fumarate + 1-(5'-Phosphoribosyl)-5-amino-4-imidazolecarboxamide (R04559, EC 4.3.2.2). Catalysed by adenylosuccinate lyase: purB (cg2876).
- 1-(5'-Phosphoribosyl)-5-amino-4-imidazolecarboxamide <=> 1-(5'-Phosphoribosyl)-5-formamido-4-imidazolecarboxamide. 10-Formyltetrahydrofolate + 1-(5'-Phosphoribosyl)-5-amino-4-imidazolecarboxamide <=> Tetrahydrofolate + 1-(5'-Phosphoribosyl)-5-formamido-4-imidazolecarboxamide (R04560, EC 2.1.2.3). Catalysed by phosphoribosylaminoimidazolecarboxamide formyltransferase / IMP cyclohydrolase: purH.
- 5'-Phosphoribosylglycinamide <=> 5'-Phosphoribosyl-N-formylglycinamide. Formate + ATP + 5'-Phosphoribosylglycinamide <=> ADP + Orthophosphate + 5'-Phosphoribosyl-N-formylglycinamide (R06974, EC 6.3.1.21). Catalysed by phosphoribosylglycinamide formyltransferase 2: purT (cg3054).
- 2-Octaprenyl-6-methoxy-1,4-benzoquinone <=> 2-Octaprenyl-3-methyl-6-methoxy-1,4-benzoquinone. 2-Octaprenyl-6-methoxy-1,4-benzoquinone + S-Adenosyl-L-methionine <=> 2-Octaprenyl-3-methyl-6-methoxy-1,4-benzoquinone + S-Adenosyl-L-homocysteine (R04990). Catalysed by demethylmenaquinone methyltransferase / 2-methoxy-6-polyprenyl-1,4-benzoquinol methylase: ubiE.
- meso-2,3-Butanediol <=> (R)-Acetoin. meso-2,3-Butanediol + NAD+ <=> (R)-Acetoin + NADH + H+ (R10505, EC 1.1.1.-). Catalysed by meso-butanediol dehydrogenase / (S,S)-butanediol dehydrogenase / diacetyl reductase: butA.
- Very-long-chain acyl-CoA <=> Very-long-chain alpha-carboxyacyl-CoA. ATP + Very-long-chain acyl-CoA + HCO3- <=> ADP + Orthophosphate + Very-long-chain alpha-carboxyacyl-CoA (R13256, EC 6.4.1.-). Catalysed by acetyl-CoA/propionyl-CoA/long-chain acyl-CoA carboxylase, biotin carboxylase, biotin carboxyl carrier protein: accBC; long-chain acyl-CoA carboxylase carboxyl transferase subunit: pccB (cg3177); propionyl-CoA/long-chain acyl-CoA carboxylase carboxyl transferase subunit: dtsR2, dtsR1; acyl-CoA carboxylase epsilon subunit: cg0810.
- Meromycolic acid <=> Meromycoloyl-[acp Pks13]. ATP + Meromycolic acid + Acyl-carrier protein <=> AMP + Diphosphate + Meromycoloyl-[acp Pks13] (R13274, EC 6.2.1.-). Catalysed by fatty acyl-AMP ligase FadD32: fadD2 (cg3179).
- Trehalose mycolic-beta-ketoester <=> Trehalose monomycolate. Trehalose monomycolate + NADP+ <=> Trehalose mycolic-beta-ketoester + NADPH + H+ (R13276). Catalysed by mycolic acid reductase: cg2717.
- Trehalose monomycolate <=> Trehalose dimycolate + alpha,alpha-Trehalose. 2 Trehalose monomycolate <=> alpha,alpha-Trehalose + Trehalose dimycolate (R13277, EC 2.3.1.122). Catalysed by diacylglycerol O-acyltransferase / trehalose O-mycolyltransferase / mycolyltransferase Ag85: cmt2.
- Links Sinigrin and Sinigrin-6-phosphate. Sinigrin + Protein N(pi)-phospho-L-histidine <=> Sinigrin-6-phosphate + Protein histidine (R13791, EC 2.7.1.-). Catalysed by beta-glucoside PTS system EIICBA component: ptsG (cg1537).
- UDP-glucose <=> D-Glucose 1-phosphate. UTP + D-Glucose 1-phosphate <=> Diphosphate + UDP-glucose (R00289, EC 2.7.7.9). Catalysed by UTP--glucose-1-phosphate uridylyltransferase: galU2 (cg0442), galU1 (cg1004).
- Sucrose <=> D-Fructose. Sucrose + H2O <=> D-Fructose + D-Glucose (R00801, EC 3.2.1.26). Catalysed by beta-fructofuranosidase: cg1267, scrB (cg2927).
- UDP-glucose <=> alpha,alpha'-Trehalose 6-phosphate. UDP-glucose + alpha-D-Glucose 6-phosphate <=> UDP + alpha,alpha'-Trehalose 6-phosphate (R02737, EC 2.4.1.15). Catalysed by trehalose 6-phosphate synthase: otsA (cg2907).
- alpha,alpha'-Trehalose 6-phosphate <=> alpha,alpha-Trehalose. alpha,alpha'-Trehalose 6-phosphate + H2O <=> alpha,alpha-Trehalose + Orthophosphate (R02778, EC 3.1.3.12). Catalysed by trehalose 6-phosphate phosphatase: otsB (cg2909).
- Enzyme N6-(dihydrolipoyl)lysine + NAD+ <=> Enzyme N6-(lipoyl)lysine + NADH + H+ (R07618, EC 1.8.1.4). Catalysed by dihydrolipoyl dehydrogenase: lpd.

Other genes on the map
- pks (cg3178): POLYKETIDE SYNTHASE [K12437]

Name of this pathway: Biosynthesis of secondary metabolites - Corynebacterium glutamicum ATCC 13032 (Bielefeld)
KEGG pathway cgb01110

Modules complete in this genome
- Valine/isoleucine biosynthesis, pyruvate => valine / 2-oxobutanoate => isoleucine (M00019)
- Cysteine biosynthesis, serine => cysteine (M00021)
- Shikimate pathway, phosphoenolpyruvate + erythrose-4P => chorismate (M00022)
- Tryptophan biosynthesis, chorismate => tryptophan (M00023)
- C10-C20 isoprenoid biosynthesis, bacteria (M00364)
- C10-C20 isoprenoid biosynthesis, archaea (M00365)
- Histidine biosynthesis, PRPP => histidine (M00026)
- Glyoxylate cycle (M00012)
- Pantothenate biosynthesis, valine/L-aspartate => pantothenate (M00119)
- Threonine biosynthesis, aspartate => homoserine => threonine (M00018)
- C5 isoprenoid biosynthesis, non-mevalonate pathway (M00096)
- Leucine biosynthesis, 2-oxoisovalerate => 2-oxoisocaproate (M00432)
- dTDP-L-Rha biosynthesis, Glc-1P => dTDP-L-Rha (M00793)
